One subsystem of AGORA2 Acinetobacter baumannii AC12, a genome-scale metabolic model of Acinetobacter baumannii AC12, version 2.01: 131 reactions and 28 genes (part 2 of 2).

reaction | equation | compartment | EC | gene rule | PMID
10-methyl-3-hydroxy-dodecanoyl-ACP hydro-lyase | 10-methyl-3-hydroxy-dodecanoyl-ACP => 10-methyl-trans-dodec-2-enoyl-ACP + H2O | cytosol | 4.2.1.59 | - | -
10-methyl-trans-dodec-2-enoyl-ACPNAD+ oxidoreductase (A-specific) | 10-methyl-trans-dodec-2-enoyl-ACP + H+ + NADH => 10-methyl-dodecanoyl-ACP + NAD+ | cytosol | 1.3.1.9 | Acinetobacter_baumannii_AC12__.RAST.CDS.2216 | -
4-methyl-pentanoyl-ACPmalonyl-[acyl-carrier-protein] C-acyltransferase (decarboxylating) | 4-methyl-pentanoyl-ACP + H+ + Malonyl-[acyl-carrier protein] => 6-methyl-3-oxo-heptanoyl-ACP + acyl carrier protein + CO2 | cytosol | 2.3.1.41 | Acinetobacter_baumannii_AC12__.RAST.CDS.1312 and unknown gene | -
6-methyl-3-oxo-heptanoyl-ACPNADP+ oxidoreductase | 6-methyl-3-oxo-heptanoyl-ACP + H+ + NADPH <=> 6-methyl-3-hydroxy-heptanoyl-ACP + NADP+ | cytosol | 1.1.1.100 | Acinetobacter_baumannii_AC12__.RAST.CDS.1650 or Acinetobacter_baumannii_AC12__.RAST.CDS.1007 or Acinetobacter_baumannii_AC12__.RAST.CDS.3604 or Acinetobacter_baumannii_AC12__.RAST.CDS.1636 or Acinetobacter_baumannii_AC12__.RAST.CDS.1329 | -
3-oxoacyl-[acyl-carrier-protein] synthase (n-C6:0) | Butyryl-ACP (n-C4:0ACP) + H+ + Malonyl-[acyl-carrier protein] => 3-Oxohexanoyl-[acyl-carrier protein] + acyl carrier protein + CO2 | cytosol | 2.3.1.41 | (unknown gene and Acinetobacter_baumannii_AC12__.RAST.CDS.1312) or (Acinetobacter_baumannii_AC12__.RAST.CDS.2794 or Acinetobacter_baumannii_AC12__.RAST.CDS.650) | -
3-oxoacyl-[acyl-carrier-protein] reductase (n-C6:0) | 3-Oxohexanoyl-[acyl-carrier protein] + H+ + NADPH <=> (R)-3-Hydroxyhexanoyl-[acyl-carrier protein] + NADP+ | cytosol | 1.1.1.100 | Acinetobacter_baumannii_AC12__.RAST.CDS.1650 or Acinetobacter_baumannii_AC12__.RAST.CDS.1007 or Acinetobacter_baumannii_AC12__.RAST.CDS.3604 or Acinetobacter_baumannii_AC12__.RAST.CDS.1329 or Acinetobacter_baumannii_AC12__.RAST.CDS.1636 | -
3-hydroxyacyl-[acyl-carrier-protein] dehydratase (n-C6:0) | (R)-3-Hydroxyhexanoyl-[acyl-carrier protein] => H2O + trans-Hex-2-enoyl-[acyl-carrier protein] | cytosol | 4.2.1.59 | - | -
enoyl-[acyl-carrier-protein] reductase (NADH) (n-C6:0) | H+ + NADH + trans-Hex-2-enoyl-[acyl-carrier protein] => Hexanoyl-ACP (n-C6:0ACP) + NAD+ | cytosol | 1.3.1.9 | Acinetobacter_baumannii_AC12__.RAST.CDS.2216 | -
3-oxoacyl-[acyl-carrier-protein] synthase (n-C8:0) | H+ + Hexanoyl-ACP (n-C6:0ACP) + Malonyl-[acyl-carrier protein] => 3-Oxooctanoyl-[acyl-carrier protein] + acyl carrier protein + CO2 | cytosol | 2.3.1.41 | (unknown gene and Acinetobacter_baumannii_AC12__.RAST.CDS.1312) or (Acinetobacter_baumannii_AC12__.RAST.CDS.650 or Acinetobacter_baumannii_AC12__.RAST.CDS.2794) | -
3-oxoacyl-[acyl-carrier-protein] reductase (n-C8:0) | 3-Oxooctanoyl-[acyl-carrier protein] + H+ + NADPH <=> (R)-3-Hydroxyoctanoyl-[acyl-carrier protein] + NADP+ | cytosol | 1.1.1.100 | Acinetobacter_baumannii_AC12__.RAST.CDS.1007 or Acinetobacter_baumannii_AC12__.RAST.CDS.1650 or Acinetobacter_baumannii_AC12__.RAST.CDS.1636 or Acinetobacter_baumannii_AC12__.RAST.CDS.1329 or Acinetobacter_baumannii_AC12__.RAST.CDS.3604 | -
3-hydroxyacyl-[acyl-carrier-protein] dehydratase (n-C8:0) | (R)-3-Hydroxyoctanoyl-[acyl-carrier protein] => H2O + trans-Oct-2-enoyl-[acyl-carrier protein] | cytosol | 4.2.1.59 | - | -
enoyl-[acyl-carrier-protein] reductase (NADH) (n-C8:0) | H+ + NADH + trans-Oct-2-enoyl-[acyl-carrier protein] => NAD+ + Octanoyl-ACP (n-C8:0ACP) | cytosol | 1.3.1.9 | Acinetobacter_baumannii_AC12__.RAST.CDS.2216 | -
6-methyl-heptanoyl-ACPmalonyl-[acyl-carrier-protein] C-acyltransferase (decarboxylating) | 6-methyl-heptanoyl-ACP + H+ + Malonyl-[acyl-carrier protein] => 8-methyl-3-oxo-nonanoyl-ACP + acyl carrier protein + CO2 | cytosol | 2.3.1.41 | Acinetobacter_baumannii_AC12__.RAST.CDS.1312 and unknown gene | -
8-methyl-3-oxo-nonanoyl-ACPNADP+ oxidoreductase | 8-methyl-3-oxo-nonanoyl-ACP + H+ + NADPH <=> 8-methyl-3-hydroxy-nonanoyl-ACP + NADP+ | cytosol | 1.1.1.100 | Acinetobacter_baumannii_AC12__.RAST.CDS.1007 or Acinetobacter_baumannii_AC12__.RAST.CDS.1650 or Acinetobacter_baumannii_AC12__.RAST.CDS.1636 or Acinetobacter_baumannii_AC12__.RAST.CDS.1329 or Acinetobacter_baumannii_AC12__.RAST.CDS.3604 | -
8-methyl-nonanoyl-ACPmalonyl-[acyl-carrier-protein] C-acyltransferase (decarboxylating) | 8-methyl-nonanoyl-ACP + H+ + Malonyl-[acyl-carrier protein] => 10-methyl-3-oxo-undecanoyl-ACP + acyl carrier protein + CO2 | cytosol | 2.3.1.41 | unknown gene and Acinetobacter_baumannii_AC12__.RAST.CDS.1312 | -
10-methyl-3-oxo-undecanoyl-ACPNADP+ oxidoreductase | 10-methyl-3-oxo-undecanoyl-ACP + H+ + NADPH <=> 10-methyl-3-hydroxy-undecanoyl-ACP + NADP+ | cytosol | 1.1.1.100 | Acinetobacter_baumannii_AC12__.RAST.CDS.1007 or Acinetobacter_baumannii_AC12__.RAST.CDS.1650 or Acinetobacter_baumannii_AC12__.RAST.CDS.1329 or Acinetobacter_baumannii_AC12__.RAST.CDS.1636 or Acinetobacter_baumannii_AC12__.RAST.CDS.3604 | -
beta-ketoacyl-ACP synthase | Acetyl-ACP + H+ + Malonyl-[acyl-carrier protein] => acyl carrier protein + Acetoacetyl-ACP + CO2 | cytosol | 2.3.1.41 | (Acinetobacter_baumannii_AC12__.RAST.CDS.1312 and unknown gene) or (Acinetobacter_baumannii_AC12__.RAST.CDS.650 or Acinetobacter_baumannii_AC12__.RAST.CDS.2794) | -
3-oxoacyl-[acyl-carrier-protein] reductase (n-C4:0) | Acetoacetyl-ACP + H+ + NADPH <=> (3R)-3-Hydroxyacyl-[acyl-carrier protein] + NADP+ | cytosol | 1.1.1.100 | Acinetobacter_baumannii_AC12__.RAST.CDS.1636 or Acinetobacter_baumannii_AC12__.RAST.CDS.1329 or Acinetobacter_baumannii_AC12__.RAST.CDS.3604 or Acinetobacter_baumannii_AC12__.RAST.CDS.1007 or Acinetobacter_baumannii_AC12__.RAST.CDS.1650 | -
3-hydroxyacyl-[acyl-carrier-protein] dehydratase (n-C4:0) | (3R)-3-Hydroxyacyl-[acyl-carrier protein] => But-2-enoyl-[acyl-carrier protein] + H2O | cytosol | 4.2.1.59 | - | -
enoyl-[acyl-carrier-protein] reductase (NADH) (n-C4:0) | But-2-enoyl-[acyl-carrier protein] + H+ + NADH => Butyryl-ACP (n-C4:0ACP) + NAD+ | cytosol | 1.3.1.9 | Acinetobacter_baumannii_AC12__.RAST.CDS.2216 | -
12-methyl-trans-tridec-2-enoyl-ACPNAD+ oxidoreductase (A-specific) | 12-methyl-trans-tridec-2-enoyl-ACP + H+ + NADH => 12-methyl-tridecanoyl-ACP + NAD+ | cytosol | 1.3.1.9 | Acinetobacter_baumannii_AC12__.RAST.CDS.2216 | -
14-methyl-trans-pentadec-2-enoyl-ACPNAD+ oxidoreductase (A-specific) | 14-methyl-trans-pentadec-2-enoyl-ACP + H+ + NADH => 14-methyl-pentadecanoyl-ACP + NAD+ | cytosol | 1.3.1.9 | Acinetobacter_baumannii_AC12__.RAST.CDS.2216 | -
enoyl-[acyl-carrier-protein] reductase (NADH) (n-C16:0) | H+ + NADH + trans-Hexadec-2-enoyl-[acyl-carrier protein] => NAD+ + Palmitoyl-ACP (n-C16:0ACP) | cytosol | 1.3.1.9 | Acinetobacter_baumannii_AC12__.RAST.CDS.2216 | -
4-methyl-trans-pent-2-enoyl-ACPNAD+ oxidoreductase (A-specific) | 4-methyl-trans-pent-2-enoyl-ACP + H+ + NADH => 4-methyl-pentanoyl-ACP + NAD+ | cytosol | 1.3.1.9 | Acinetobacter_baumannii_AC12__.RAST.CDS.2216 | -
6-methyl-trans-hept-2-enoyl-ACPNAD+ oxidoreductase (A-specific) | 6-methyl-trans-hept-2-enoyl-ACP + H+ + NADH => 6-methyl-heptanoyl-ACP + NAD+ | cytosol | 1.3.1.9 | Acinetobacter_baumannii_AC12__.RAST.CDS.2216 | -
8-methyl-trans-non-2-enoyl-ACPNAD+ oxidoreductase (A-specific) | 8-methyl-trans-non-2-enoyl-ACP + H+ + NADH => 8-methyl-nonanoyl-ACP + NAD+ | cytosol | 1.3.1.9 | Acinetobacter_baumannii_AC12__.RAST.CDS.2216 | -
3-hydroxyacyl-CoA dehydratase (3-hydroxyisobutyryl-CoA) | 2-Methylprop-2-enoyl-CoA + H2O => (S)-3-Hydroxyisobutyryl-CoA | cytosol | 4.2.1.17 | Acinetobacter_baumannii_AC12__.RAST.CDS.2180 or Acinetobacter_baumannii_AC12__.RAST.CDS.3558 or Acinetobacter_baumannii_AC12__.RAST.CDS.477 or Acinetobacter_baumannii_AC12__.RAST.CDS.734 or Acinetobacter_baumannii_AC12__.RAST.CDS.1623 or Acinetobacter_baumannii_AC12__.RAST.CDS.671 | -
2-Methylprop-2-enoyl-CoA (2-Methylbut-2-enoyl-CoA) | 2-methylcrotonoyl-CoA(4-) + H2O <=> (2S,3S)-3-hydroxy-2-methylbutanoyl-CoA(4-) | cytosol | 4.2.1.17 | (Acinetobacter_baumannii_AC12__.RAST.CDS.2180 or Acinetobacter_baumannii_AC12__.RAST.CDS.3558 or Acinetobacter_baumannii_AC12__.RAST.CDS.734 or Acinetobacter_baumannii_AC12__.RAST.CDS.1623 or Acinetobacter_baumannii_AC12__.RAST.CDS.671 or Acinetobacter_baumannii_AC12__.RAST.CDS.477) or Acinetobacter_baumannii_AC12__.RAST.CDS.2051 | -
3-hydroxyacyl-CoA dehydrogenase (2-Methylacetoacetyl-CoA) | (2S,3S)-3-hydroxy-2-methylbutanoyl-CoA(4-) + NAD+ <=> 2-methylacetoacetyl-CoA(4-) + H+ + NADH | cytosol | 1.1.1.35 | (Acinetobacter_baumannii_AC12__.RAST.CDS.3558 or Acinetobacter_baumannii_AC12__.RAST.CDS.729 or Acinetobacter_baumannii_AC12__.RAST.CDS.3012 or Acinetobacter_baumannii_AC12__.RAST.CDS.1248 or Acinetobacter_baumannii_AC12__.RAST.CDS.2051) and Acinetobacter_baumannii_AC12__.RAST.CDS.2051 | -
Fatty-Acid- Coenzyme A Ligase (Tetradecanoate) | ATP + CoA + tetradecanoate (n-C14:0) => AMP + Diphosphate + Tetradecanoyl-CoA (n-C14:0CoA) | cytosol | 6.2.1.3 | Acinetobacter_baumannii_AC12__.RAST.CDS.3490 or Acinetobacter_baumannii_AC12__.RAST.CDS.136 or Acinetobacter_baumannii_AC12__.RAST.CDS.709 | -
C160 Fatty Acid Activation | ATP + CoA + Hexadecanoate (n-C16:0) => AMP + Palmitoyl-CoA (n-C16:0CoA) + Diphosphate | cytosol | 6.2.1.3 | Acinetobacter_baumannii_AC12__.RAST.CDS.709 or Acinetobacter_baumannii_AC12__.RAST.CDS.3490 or Acinetobacter_baumannii_AC12__.RAST.CDS.136 | -
Fatty-Acid- Coenzyme A Ligase (Hexadecenoate) | ATP + CoA + Hexadecenoate (n-C16:1) <=> AMP + Hexadecenoyl-CoA (n-C16:1CoA) + Diphosphate | cytosol | - | Acinetobacter_baumannii_AC12__.RAST.CDS.709 or Acinetobacter_baumannii_AC12__.RAST.CDS.136 or Acinetobacter_baumannii_AC12__.RAST.CDS.3490 | -
C180 Fatty Acid Activation | ATP + CoA + octadecanoate (n-C18:0) => AMP + Diphosphate + Stearoyl-CoA (n-C18:0CoA) | cytosol | 6.2.1.3 | Acinetobacter_baumannii_AC12__.RAST.CDS.709 or Acinetobacter_baumannii_AC12__.RAST.CDS.136 or Acinetobacter_baumannii_AC12__.RAST.CDS.3490 | -
C181 Fatty Acid Activation | ATP + CoA + octadecenoate (n-C18:1) => AMP + Octadecenoyl-CoA (n-C18:1CoA) + Diphosphate | cytosol | 6.2.1.3 | Acinetobacter_baumannii_AC12__.RAST.CDS.136 or Acinetobacter_baumannii_AC12__.RAST.CDS.3490 or Acinetobacter_baumannii_AC12__.RAST.CDS.709 | -
fatty-acid--CoA ligase (ANTEISO15) | ATP + CoA + Fatty acid (Anteiso-C15:0) <=> fa4coa,Anteiso-C15:0 CoA Anteisopentadecanoyl-CoA + AMP + Diphosphate | cytosol | 6.2.1.3 | Acinetobacter_baumannii_AC12__.RAST.CDS.136 or Acinetobacter_baumannii_AC12__.RAST.CDS.3490 or Acinetobacter_baumannii_AC12__.RAST.CDS.709 | -
fatty-acid--CoA ligase (ANTEISO17) | ATP + CoA + Fatty acid (Anteiso-C17:0) <=> fa12coa,Anteiso-C17:0 CoA Anteisoheptadecanoyl-CoA + AMP + Diphosphate | cytosol | 6.2.1.3 | Acinetobacter_baumannii_AC12__.RAST.CDS.709 or Acinetobacter_baumannii_AC12__.RAST.CDS.3490 or Acinetobacter_baumannii_AC12__.RAST.CDS.136 | -
fatty-acid--CoA ligase (ISO14) | ATP + CoA + Fatty acid (Iso-C14:0) <=> AMP + fa1coa,Iso-C14:0 CoA Isotetradecanoyl-CoA + Diphosphate | cytosol | 6.2.1.3 | Acinetobacter_baumannii_AC12__.RAST.CDS.709 or Acinetobacter_baumannii_AC12__.RAST.CDS.3490 or Acinetobacter_baumannii_AC12__.RAST.CDS.136 | -
fatty-acid--CoA ligase (ISO15) | ATP + CoA + Fatty acid (Iso-C15:0) <=> AMP + fa3coa,Iso-C15:0 CoA Isopentadecanoyl-CoA + Diphosphate | cytosol | 6.2.1.3 | Acinetobacter_baumannii_AC12__.RAST.CDS.3490 or Acinetobacter_baumannii_AC12__.RAST.CDS.136 or Acinetobacter_baumannii_AC12__.RAST.CDS.709 | -
fatty-acid--CoA ligase (ISO16) | ATP + CoA + Fatty acid (iso-C16:0) <=> AMP + fa6coa,Iso-C16:0 CoA Isohexadecanoyl-CoA + Diphosphate | cytosol | 6.2.1.3 | Acinetobacter_baumannii_AC12__.RAST.CDS.136 or Acinetobacter_baumannii_AC12__.RAST.CDS.3490 or Acinetobacter_baumannii_AC12__.RAST.CDS.709 | -
fatty-acid--CoA ligase (ISO17) | ATP + CoA + Fatty acid (Iso-C17:0) <=> AMP + fa11coa, Iso-C17:0 CoA Isoheptadecanoyl-CoA + Diphosphate | cytosol | 6.2.1.3 | Acinetobacter_baumannii_AC12__.RAST.CDS.709 or Acinetobacter_baumannii_AC12__.RAST.CDS.136 or Acinetobacter_baumannii_AC12__.RAST.CDS.3490 | -
3-hydroxyacyl-CoA dehydrogenase (acetoacetyl-CoA) | Acetoacetyl-CoA + H+ + NADH <=> (S)-3-hydroxybutanoyl-CoA(4-) + NAD+ | cytosol | 1.1.1.35 | (Acinetobacter_baumannii_AC12__.RAST.CDS.2051 or Acinetobacter_baumannii_AC12__.RAST.CDS.3012 or Acinetobacter_baumannii_AC12__.RAST.CDS.1248 or Acinetobacter_baumannii_AC12__.RAST.CDS.3558 or Acinetobacter_baumannii_AC12__.RAST.CDS.729) and Acinetobacter_baumannii_AC12__.RAST.CDS.2051 | -
3-hydroxyacyl-CoA dehydratase (3-hydroxybutanoyl-CoA) | (S)-3-hydroxybutanoyl-CoA(4-) <=> crotonoyl-CoA(4-) + H2O | cytosol | 4.2.1.17 | Acinetobacter_baumannii_AC12__.RAST.CDS.3558 or Acinetobacter_baumannii_AC12__.RAST.CDS.477 or Acinetobacter_baumannii_AC12__.RAST.CDS.671 or Acinetobacter_baumannii_AC12__.RAST.CDS.1623 or Acinetobacter_baumannii_AC12__.RAST.CDS.734 or Acinetobacter_baumannii_AC12__.RAST.CDS.2180 | -
3-hydroxyacyl-CoA dehydrogenase (3-oxohexanoyl-CoA) | 3-Oxohexanoyl-CoA + H+ + NADH <=> (S)-3-Hydroxyhexanoyl-CoA + NAD+ | cytosol | 1.1.1.35 | (Acinetobacter_baumannii_AC12__.RAST.CDS.2051 or Acinetobacter_baumannii_AC12__.RAST.CDS.1248 or Acinetobacter_baumannii_AC12__.RAST.CDS.3012 or Acinetobacter_baumannii_AC12__.RAST.CDS.729 or Acinetobacter_baumannii_AC12__.RAST.CDS.3558) and Acinetobacter_baumannii_AC12__.RAST.CDS.2051 | -
3-hydroxyacyl-CoA dehydrogenase (3-oxooctanoyl-CoA) | 3-Oxooctanoyl-CoA + H+ + NADH <=> (S)-3-Hydroxyoctanoyl-CoA + NAD+ | cytosol | 1.1.1.35 | (Acinetobacter_baumannii_AC12__.RAST.CDS.3012 or Acinetobacter_baumannii_AC12__.RAST.CDS.1248 or Acinetobacter_baumannii_AC12__.RAST.CDS.2051 or Acinetobacter_baumannii_AC12__.RAST.CDS.3558 or Acinetobacter_baumannii_AC12__.RAST.CDS.729) and Acinetobacter_baumannii_AC12__.RAST.CDS.2051 | -
3-hydroxyacyl-CoA dehydratase (3-hydroxyoctanoyl-CoA) | (S)-3-Hydroxyoctanoyl-CoA <=> H2O + trans-Oct-2-enoyl-CoA | cytosol | 4.2.1.17 | Acinetobacter_baumannii_AC12__.RAST.CDS.2180 or Acinetobacter_baumannii_AC12__.RAST.CDS.477 or Acinetobacter_baumannii_AC12__.RAST.CDS.671 or Acinetobacter_baumannii_AC12__.RAST.CDS.1623 or Acinetobacter_baumannii_AC12__.RAST.CDS.734 or Acinetobacter_baumannii_AC12__.RAST.CDS.3558 | -
acyl-CoA dehydrogenase (octanoyl-CoA), reversed | H+ + NADH + trans-Oct-2-enoyl-CoA => NAD+ + Octanoyl-CoA (n-C8:0CoA) | cytosol | 1.3.8.7, 1.3.8.8 | Acinetobacter_baumannii_AC12__.RAST.CDS.3053 or Acinetobacter_baumannii_AC12__.RAST.CDS.2465 or Acinetobacter_baumannii_AC12__.RAST.CDS.856 or Acinetobacter_baumannii_AC12__.RAST.CDS.993 or Acinetobacter_baumannii_AC12__.RAST.CDS.800 or Acinetobacter_baumannii_AC12__.RAST.CDS.678 | -
3-hydroxyacyl-CoA dehydrogenase (3-oxodecanoyl-CoA) | 3-Oxodecanoyl-CoA + H+ + NADH <=> (S)-3-Hydroxydecanoyl-CoA + NAD+ | cytosol | 1.1.1.35 | Acinetobacter_baumannii_AC12__.RAST.CDS.2051 and (Acinetobacter_baumannii_AC12__.RAST.CDS.2051 or Acinetobacter_baumannii_AC12__.RAST.CDS.1248 or Acinetobacter_baumannii_AC12__.RAST.CDS.3012 or Acinetobacter_baumannii_AC12__.RAST.CDS.729 or Acinetobacter_baumannii_AC12__.RAST.CDS.3558) | -
3-hydroxyacyl-CoA dehydratase (3-hydroxydecanoyl-CoA) | (S)-3-Hydroxydecanoyl-CoA <=> trans-Dec-2-enoyl-CoA + H2O | cytosol | 4.2.1.17 | Acinetobacter_baumannii_AC12__.RAST.CDS.3558 or Acinetobacter_baumannii_AC12__.RAST.CDS.477 or Acinetobacter_baumannii_AC12__.RAST.CDS.1623 or Acinetobacter_baumannii_AC12__.RAST.CDS.734 or Acinetobacter_baumannii_AC12__.RAST.CDS.671 or Acinetobacter_baumannii_AC12__.RAST.CDS.2180 | -
acyl-CoA dehydrogenase (decanoyl-CoA), reversed | trans-Dec-2-enoyl-CoA + H+ + NADH => Decanoyl-CoA (n-C10:0CoA) + NAD+ | cytosol | 1.3.8.7, 1.3.8.8 | Acinetobacter_baumannii_AC12__.RAST.CDS.3053 or Acinetobacter_baumannii_AC12__.RAST.CDS.856 or Acinetobacter_baumannii_AC12__.RAST.CDS.2465 or Acinetobacter_baumannii_AC12__.RAST.CDS.800 or Acinetobacter_baumannii_AC12__.RAST.CDS.993 or Acinetobacter_baumannii_AC12__.RAST.CDS.678 | -
3-hydroxyacyl-CoA dehydrogenase (3-oxododecanoyl-CoA) | 3-Oxododecanoyl-CoA + H+ + NADH <=> (S)-3-Hydroxydodecanoyl-CoA + NAD+ | cytosol | 1.1.1.35 | (Acinetobacter_baumannii_AC12__.RAST.CDS.1248 or Acinetobacter_baumannii_AC12__.RAST.CDS.3012 or Acinetobacter_baumannii_AC12__.RAST.CDS.2051 or Acinetobacter_baumannii_AC12__.RAST.CDS.729 or Acinetobacter_baumannii_AC12__.RAST.CDS.3558) and Acinetobacter_baumannii_AC12__.RAST.CDS.2051 | -
3-hydroxyacyl-CoA dehydratase (3-hydroxydodecanoyl-CoA) | (S)-3-Hydroxydodecanoyl-CoA <=> trans-Dodec-2-enoyl-CoA + H2O | cytosol | 4.2.1.17 | Acinetobacter_baumannii_AC12__.RAST.CDS.2180 or Acinetobacter_baumannii_AC12__.RAST.CDS.1623 or Acinetobacter_baumannii_AC12__.RAST.CDS.734 or Acinetobacter_baumannii_AC12__.RAST.CDS.671 or Acinetobacter_baumannii_AC12__.RAST.CDS.477 or Acinetobacter_baumannii_AC12__.RAST.CDS.3558 | -
acyl-CoA dehydrogenase (dodecanoyl-CoA), reversed | trans-Dodec-2-enoyl-CoA + H+ + NADH => Dodecanoyl-CoA (n-C12:0CoA) + NAD+ | cytosol | 1.3.8.7, 1.3.8.8 | Acinetobacter_baumannii_AC12__.RAST.CDS.678 or Acinetobacter_baumannii_AC12__.RAST.CDS.800 or Acinetobacter_baumannii_AC12__.RAST.CDS.993 or Acinetobacter_baumannii_AC12__.RAST.CDS.3053 or Acinetobacter_baumannii_AC12__.RAST.CDS.856 or Acinetobacter_baumannii_AC12__.RAST.CDS.2465 | -
3-hydroxyacyl-CoA dehydrogenase (3-oxotetradecanoyl-CoA) | 3-Oxotetradecanoyl-CoA + H+ + NADH <=> (S)-3-Hydroxytetradecanoyl-CoA + NAD+ | cytosol | 1.1.1.35 | Acinetobacter_baumannii_AC12__.RAST.CDS.2051 and (Acinetobacter_baumannii_AC12__.RAST.CDS.2051 or Acinetobacter_baumannii_AC12__.RAST.CDS.3012 or Acinetobacter_baumannii_AC12__.RAST.CDS.1248 or Acinetobacter_baumannii_AC12__.RAST.CDS.3558 or Acinetobacter_baumannii_AC12__.RAST.CDS.729) | -
3-hydroxyacyl-CoA dehydratase (3-hydroxytetradecanoyl-CoA) | (S)-3-Hydroxytetradecanoyl-CoA <=> H2O + trans-Tetradec-2-enoyl-CoA | cytosol | 4.2.1.17 | Acinetobacter_baumannii_AC12__.RAST.CDS.2180 or Acinetobacter_baumannii_AC12__.RAST.CDS.477 or Acinetobacter_baumannii_AC12__.RAST.CDS.671 or Acinetobacter_baumannii_AC12__.RAST.CDS.1623 or Acinetobacter_baumannii_AC12__.RAST.CDS.734 or Acinetobacter_baumannii_AC12__.RAST.CDS.3558 | -
acyl-CoA dehydrogenase (tetradecanoyl-CoA), reversed | H+ + NADH + trans-Tetradec-2-enoyl-CoA => NAD+ + Tetradecanoyl-CoA (n-C14:0CoA) | cytosol | 1.3.8.7, 1.3.8.8 | Acinetobacter_baumannii_AC12__.RAST.CDS.856 or Acinetobacter_baumannii_AC12__.RAST.CDS.3053 or Acinetobacter_baumannii_AC12__.RAST.CDS.2465 or Acinetobacter_baumannii_AC12__.RAST.CDS.993 or Acinetobacter_baumannii_AC12__.RAST.CDS.800 or Acinetobacter_baumannii_AC12__.RAST.CDS.678 | -
3-hydroxyacyl-CoA dehydrogenase (3-oxohexadecanoyl-CoA) | 3-oxopalmitoyl-CoA(4-) + H+ + NADH <=> (S)-3-Hydroxyhexadecanoyl-CoA + NAD+ | cytosol | 1.1.1.35 | Acinetobacter_baumannii_AC12__.RAST.CDS.2051 and (Acinetobacter_baumannii_AC12__.RAST.CDS.729 or Acinetobacter_baumannii_AC12__.RAST.CDS.3558 or Acinetobacter_baumannii_AC12__.RAST.CDS.2051 or Acinetobacter_baumannii_AC12__.RAST.CDS.1248 or Acinetobacter_baumannii_AC12__.RAST.CDS.3012) | -
3-hydroxyacyl-CoA dehydratase (3-hydroxyhexadecanoyl-CoA) | (S)-3-Hydroxyhexadecanoyl-CoA <=> H2O + trans-Hexadec-2-enoyl-CoA | cytosol | 4.2.1.17 | Acinetobacter_baumannii_AC12__.RAST.CDS.2180 or Acinetobacter_baumannii_AC12__.RAST.CDS.3558 or Acinetobacter_baumannii_AC12__.RAST.CDS.477 or Acinetobacter_baumannii_AC12__.RAST.CDS.1623 or Acinetobacter_baumannii_AC12__.RAST.CDS.734 or Acinetobacter_baumannii_AC12__.RAST.CDS.671 | -
acyl-CoA dehydrogenase (hexadecanoyl-CoA), irreversible | H+ + trans-Hexadec-2-enoyl-CoA + NADH => NAD+ + Palmitoyl-CoA (n-C16:0CoA) | cytosol | 1.3.8.7, 1.3.8.8 | Acinetobacter_baumannii_AC12__.RAST.CDS.800 or Acinetobacter_baumannii_AC12__.RAST.CDS.993 or Acinetobacter_baumannii_AC12__.RAST.CDS.678 or Acinetobacter_baumannii_AC12__.RAST.CDS.856 or Acinetobacter_baumannii_AC12__.RAST.CDS.3053 or Acinetobacter_baumannii_AC12__.RAST.CDS.2465 | -
3-hydroxyadipyl-CoA dehydrogenase (NADH) | (3S)-3-Hydroxyadipyl-CoA + NAD+ => H+ + NADH + 3-Oxoadipyl-CoA | cytosol | 1.1.1.35 | Acinetobacter_baumannii_AC12__.RAST.CDS.2051 and (Acinetobacter_baumannii_AC12__.RAST.CDS.2051 or Acinetobacter_baumannii_AC12__.RAST.CDS.3012 or Acinetobacter_baumannii_AC12__.RAST.CDS.1248 or Acinetobacter_baumannii_AC12__.RAST.CDS.3558 or Acinetobacter_baumannii_AC12__.RAST.CDS.729) | -

Subsystem: Fatty acid synthesis